Thiamine metabolism in an organism or community that the file does not name
Subsystem of GEM_ADVE_OB3b (junwony/OB3b_GEM), a genome-scale metabolic model of an organism or community that the file does not name. It holds 8 reactions and 7 genes.
The model file names no subsystems; reactions are grouped by the subsystem or pathway that their identifiers have in BiGG, VMH, KEGG or MetaCyc, so a group may be only a fragment of its pathway.

1. ATP:4-amino-5-hydroxymethyl-2-methylpyrimidine 5-phosphotransferase (rxn02484_c0), EC 2.7.1.49
   ATP + Toxopyrimidine <=> ADP + H+ + 4-Amino-5-phosphomethyl-2-methylpyrimidine  (cytosol)
   Genes: ADVE02_v2_12380

2. ATP:4-amino-2-methyl-5-phosphomethylpyrimidine phosphotransferase (rxn03108_c0), EC 2.7.4.7
   ATP + H+ + 4-Amino-5-phosphomethyl-2-methylpyrimidine <=> ADP + 4-Amino-2-methyl-5-diphosphomethylpyrimidine  (cytosol)
   Genes: ADVE02_v2_12380

3. 2-methyl-4-amino-5-hydroxymethylpyrimidine-diphosphate:4-methyl-5-(2-phosphoethyl)-thiazole 2-methyl-4-aminopyridine-5-methenyltransferase (rxn02305_c0), EC 2.5.1.3
   4-Methyl-5--2-phosphoethyl-thiazole + 4-Amino-2-methyl-5-diphosphomethylpyrimidine <=> PPi + Thiamine phosphate  (cytosol)
   Genes: ADVE02_v2_12145 and ADVE02_v2_13224

4. ATP:thiamin-phosphate phosphotransferase (rxn00438_c0), EC 2.7.4.16
   ATP + H+ + Thiamine phosphate <=> ADP + TPP  (cytosol)
   Genes: ADVE02_v2_11021

5. 5-amino-1-(5-phospho-D-ribosyl)imidazole formate-lyase (decarboxylating, 4-amino-2-methyl-5-phosphomethylpyrimidine-forming) (rxn20643_c0), EC 4.1.99.17
   S-Adenosyl-L-methionine + AIR <=> CO + Formate + L-Methionine + H+ + 4-Amino-5-phosphomethyl-2-methylpyrimidine + 5'-Deoxyadenosine  (cytosol)
   Genes: ADVE02_v2_14134

6. glycine oxidase (rxn07295_c0), EC 1.4.3.19
   Glycine => 3 H+ + Iminoglycine  (cytosol)
   Genes: ADVE02_v2_12142

7. 1-Deoxy-D-xylulose-5-phosphate pyruvate-lyase (carboxylating) (rxn03909_c0), EC 2.2.1.7
   Pyruvate + H+ + Glyceraldehyde3-phosphate => CO2 + 1-deoxy-D-xylulose5-phosphate  (cytosol)
   Genes: ADVE02_v2_13200

8. ATP:thiamine diphosphotransferase (rxn00440_c0), EC 2.7.6.2
   ATP + Thiamin => H+ + TPP + AMP  (cytosol)

Genes: ADVE02_v2_12145, ADVE02_v2_13224, ADVE02_v2_12380, ADVE02_v2_12142, ADVE02_v2_13200, ADVE02_v2_11021, ADVE02_v2_14134